# Porphyrin metabolism - Caballeronia sp. NK8
KEGG pathway cabk00860
Organism: Caballeronia sp. NK8 (Prokaryotes > Bacteria > Betaproteobacteria > Caballeronia)
Genes are placed on KEGG's reference pathway by orthology. The organism may not use every step.
Class: Metabolism > Metabolism of cofactors and vitamins

[Heme biosynthesis, plants and bacteria, glutamate => heme (module M00121, complete in this genome)]
1. L-Glutamate => L-Glutamyl-tRNA(Glu). tRNA(Glu) + L-Glutamate + ATP <=> L-Glutamyl-tRNA(Glu) + Diphosphate + AMP (R05578, EC 6.1.1.17). Catalysed by glutamyl-tRNA synthetase: NK8_17100.
2. L-Glutamyl-tRNA(Glu) => (S)-4-Amino-5-oxopentanoate. L-Glutamyl-tRNA(Glu) + NADPH + H+ <=> (S)-4-Amino-5-oxopentanoate + tRNA(Glu) + NADP+ (R04109, EC 1.2.1.70). Catalysed by glutamyl-tRNA reductase: NK8_24590.
3. (S)-4-Amino-5-oxopentanoate => 5-Aminolevulinate. 5-Aminolevulinate <=> (S)-4-Amino-5-oxopentanoate (R02272, EC 5.4.3.8). Catalysed by glutamate-1-semialdehyde 2,1-aminomutase: hemL (NK8_07870), NK8_45120.
4. 5-Aminolevulinate => Porphobilinogen. 2 5-Aminolevulinate <=> Porphobilinogen + 2 H2O (R00036, EC 4.2.1.24). Catalysed by porphobilinogen synthase: hemB (NK8_25510).
5. Porphobilinogen => Hydroxymethylbilane. 4 Porphobilinogen + H2O <=> Hydroxymethylbilane + 4 Ammonia (R00084, EC 2.5.1.61). Catalysed by hydroxymethylbilane synthase: hemC (NK8_06980).
6. Hydroxymethylbilane => Uroporphyrinogen III. Hydroxymethylbilane <=> Uroporphyrinogen III + H2O (R03165, EC 4.2.1.75). Catalysed by uroporphyrinogen III methyltransferase / synthase: hemDX (NK8_06990).
7. Uroporphyrinogen III => Coproporphyrinogen III. Uroporphyrinogen III <=> Coproporphyrinogen III + 4 CO2 (R03197, EC 4.1.1.37). Catalysed by uroporphyrinogen decarboxylase: NK8_27630.
8. Coproporphyrinogen III => Protoporphyrinogen IX. Coproporphyrinogen III + Oxygen <=> Protoporphyrinogen IX + 2 CO2 + 2 H2O (R03220, EC 1.3.3.3). Catalysed by coproporphyrinogen III oxidase: hemF (NK8_09080). Alternatively: Coproporphyrinogen III + 2 S-Adenosyl-L-methionine <=> Protoporphyrinogen IX + 2 CO2 + 2 L-Methionine + 2 5'-Deoxyadenosine (R06895, EC 1.3.98.3). Catalysed by oxygen-independent coproporphyrinogen III oxidase: hemN (NK8_07650).
9. Protoporphyrinogen IX => Protoporphyrin. Protoporphyrinogen IX + 3 Acceptor <=> Protoporphyrin + 3 Reduced acceptor (R12605, EC 1.3.99.-). Catalysed by protoporphyrinogen IX oxidase: NK8_23210.
10. Protoporphyrin => Heme. Protoporphyrin + Fe2+ <=> Heme + 2 H+ (R00310, EC 4.98.1.1). Catalysed by protoporphyrin/coproporphyrin ferrochelatase: NK8_03750.

[Cobalamin biosynthesis, cobyrinate a,c-diamide => cobalamin (module M00122, complete in this genome)]
1. Cob(II)yrinate a,c diamide => Adenosyl cobyrinate a,c diamide. 2 ATP + 2 Cob(II)yrinate a,c diamide + [Reduced NADPH---hemoprotein reductase] <=> 2 Triphosphate + 2 Adenosyl cobyrinate a,c diamide + [Oxidized NADPH---hemoprotein reductase] (R12184, EC 2.5.1.17). Catalysed by cob(I)alamin adenosyltransferase: NK8_03660; cob(I)alamin adenosyltransferase: cobO (NK8_37860).
2. Adenosyl cobyrinate a,c diamide => Adenosyl cobyrinate hexaamide. Adenosyl cobyrinate a,c diamide + 4 L-Glutamine + 4 ATP + 4 H2O <=> Adenosyl cobyrinate hexaamide + 4 L-Glutamate + 4 Orthophosphate + 4 ADP (R05225, EC 6.3.5.10). Catalysed by adenosylcobyric acid synthase: NK8_06740.
3. Adenosyl cobyrinate hexaamide => Adenosyl cobinamide. ATP + Adenosyl cobyrinate hexaamide + (R)-1-Aminopropan-2-ol <=> ADP + Orthophosphate + Adenosyl cobinamide (R07302, EC 6.3.1.10). Catalysed by cobalamin biosynthesis protein CobC: NK8_06710; adenosylcobinamide-phosphate synthase: NK8_06720, NK8_20540.
4. Adenosyl cobinamide => Adenosyl cobinamide phosphate. Adenosyl cobinamide + ATP <=> Adenosyl cobinamide phosphate + ADP (R05221, EC 2.7.1.156). Catalysed by adenosylcobinamide kinase / adenosylcobinamide-phosphate guanylyltransferase: cobU (NK8_06730). Alternatively: Adenosyl cobinamide + GTP <=> Adenosyl cobinamide phosphate + GDP (R06558, EC 2.7.1.156). Catalysed by adenosylcobinamide kinase / adenosylcobinamide-phosphate guanylyltransferase: cobU.
* Alternative to steps 3-4: Adenosyl cobyrinate hexaamide => Adenosyl cobinamide phosphate. Adenosyl cobyrinate hexaamide + D-1-Aminopropan-2-ol O-phosphate + ATP <=> Adenosyl cobinamide phosphate + ADP + Orthophosphate (R06529, EC 6.3.1.10). Catalysed by cobalamin biosynthesis protein CobC: NK8_06710; adenosylcobinamide-phosphate synthase: NK8_06720, NK8_20540.
5. Adenosyl cobinamide phosphate => Adenosine-GDP-cobinamide. Adenosyl cobinamide phosphate + GTP <=> Adenosine-GDP-cobinamide + Diphosphate (R05222, EC 2.7.7.62). Catalysed by adenosylcobinamide kinase / adenosylcobinamide-phosphate guanylyltransferase: cobU.
6. New starting compound: Dimethylbenzimidazole => N1-(5-Phospho-alpha-D-ribosyl)-5,6-dimethylbenzimidazole. Nicotinate D-ribonucleotide + Dimethylbenzimidazole <=> Nicotinate + N1-(5-Phospho-alpha-D-ribosyl)-5,6-dimethylbenzimidazole + H+ (R04148, EC 2.4.2.21). Catalysed by nicotinate-nucleotide--dimethylbenzimidazole phosphoribosyltransferase: cobT (NK8_06670).
7. N1-(5-Phospho-alpha-D-ribosyl)-5,6-dimethylbenzimidazole => alpha-Ribazole. N1-(5-Phospho-alpha-D-ribosyl)-5,6-dimethylbenzimidazole + H2O <=> alpha-Ribazole + Orthophosphate (R04594, EC 3.1.3.73). Catalysed by alpha-ribazole phosphatase: NK8_06690.
8. Adenosine-GDP-cobinamide + alpha-Ribazole => Cobamide coenzyme. Cobamide coenzyme + GMP <=> Adenosine-GDP-cobinamide + alpha-Ribazole (R05223, EC 2.7.8.26). Catalysed by adenosylcobinamide-GDP ribazoletransferase: NK8_06680.

[Cobalamin biosynthesis, anaerobic, uroporphyrinogen III => sirohydrochlorin => cobyrinate a,c-diamide (module M00924, partly present)]
1. Uroporphyrinogen III => Precorrin 2. 2 S-Adenosyl-L-methionine + Uroporphyrinogen III <=> 2 S-Adenosyl-L-homocysteine + Precorrin 2 (R03194, EC 2.1.1.107). Catalysed by uroporphyrin-III C-methyltransferase: cobA (NK8_06490), cobA (NK8_33950); uroporphyrinogen III methyltransferase / synthase: hemDX.
2. Precorrin 2 => Sirohydrochlorin. Reaction R03947. No gene is listed for this step.
3. Sirohydrochlorin => Cobalt-sirohydrochlorin. Sirohydrochlorin + Cobalt ion <=> Cobalt-sirohydrochlorin + 2 H+ (R05807, EC 4.99.1.3). Catalysed by sirohydrochlorin cobaltochelatase: NK8_06500.
4. Cobalt-sirohydrochlorin => Cobalt-factor III. Cobalt-sirohydrochlorin + S-Adenosyl-L-methionine <=> Cobalt-factor III + S-Adenosyl-L-homocysteine (R05808, EC 2.1.1.151). Catalysed by precorrin-2/cobalt-factor-2 C20-methyltransferase: NK8_37740.
5. Cobalt-factor III => Cobalt-precorrin 4. S-Adenosyl-L-methionine + Cobalt-factor III + Reduced acceptor <=> S-Adenosyl-L-homocysteine + Cobalt-precorrin 4 + Acceptor (R11580, EC 2.1.1.272). Catalysed by cobalt-precorrin 5A hydrolase / cobalt-factor III methyltransferase / precorrin-3B C17-methyltransferase: cobJ (NK8_37750).
6. Cobalt-precorrin 4 => Cobalt-precorrin 5A. Cobalt-precorrin 4 + S-Adenosyl-L-methionine <=> Cobalt-precorrin 5A + S-Adenosyl-L-homocysteine (R05810, EC 2.1.1.271). Catalysed by precorrin-4/cobalt-precorrin-4 C11-methyltransferase: cobM (NK8_37680).
7. Cobalt-precorrin 5A => Cobalt-precorrin 5B. Cobalt-precorrin 5A + H2O <=> Cobalt-precorrin 5B + Acetaldehyde (R07772, EC 3.7.1.12). Catalysed by cobalt-precorrin 5A hydrolase: NK8_37830; cobalt-precorrin 5A hydrolase / cobalt-factor III methyltransferase / precorrin-3B C17-methyltransferase: cobJ.
8. Cobalt-precorrin 5B => Cobalt-precorrin 6. Cobalt-precorrin 5B + S-Adenosyl-L-methionine <=> Cobalt-precorrin 6 + S-Adenosyl-L-homocysteine (R07773, EC 2.1.1.195). Catalysed by cobalt-precorrin-5B (C1)-methyltransferase: NK8_37700.
9. Cobalt-precorrin 6 => Cobalt-dihydro-precorrin 6. Cobalt-precorrin 6 + NADH + H+ <=> Cobalt-dihydro-precorrin 6 + NAD+ (R05812, EC 1.3.1.106). Catalysed by precorrin-6A/cobalt-precorrin-6A reductase: NK8_37690.
10. Cobalt-dihydro-precorrin 6 => Cobalt-precorrin 7. Cobalt-dihydro-precorrin 6 + S-Adenosyl-L-methionine <=> Cobalt-precorrin 7 + S-Adenosyl-L-homocysteine + CO2 (R07774, EC 2.1.1.196). Catalysed by precorrin-6B C5,15-methyltransferase / cobalt-precorrin-6B C5,C15-methyltransferase: cbiE (NK8_37710).
11. Cobalt-precorrin 7 => Cobalt-precorrin 8. Cobalt-precorrin 7 + S-Adenosyl-L-methionine <=> Cobalt-precorrin 8 + S-Adenosyl-L-homocysteine (R07775, EC 2.1.1.289). Catalysed by precorrin-6B C5,15-methyltransferase / cobalt-precorrin-6B C5,C15-methyltransferase: cbiE.
12. Cobalt-precorrin 8 <=> Cobyrinate (R05814, EC 5.4.99.60). Catalysed by precorrin-8X/cobalt-precorrin-8 methylmutase: NK8_37730.
13. Cobyrinate => Cob(II)yrinate a,c diamide. Cobyrinate + 2 L-Glutamine + 2 ATP + 2 H2O <=> Cob(II)yrinate a,c diamide + 2 L-Glutamate + 2 ADP + 2 Orthophosphate (R05815, EC 6.3.5.11). Catalysed by cobyrinic acid a,c-diamide synthase: NK8_37870.

[Cobalamin biosynthesis, aerobic, uroporphyrinogen III => precorrin 2 => cobyrinate a,c-diamide (module M00925, partly present)]
1. Uroporphyrinogen III => Precorrin 2. Reaction R03194 (cobA, hemDX), as in step 1 of module M00924.
2. Precorrin 2 => Precorrin 3A. S-Adenosyl-L-methionine + Precorrin 2 <=> S-Adenosyl-L-homocysteine + Precorrin 3A + H+ (R03948, EC 2.1.1.130). Catalysed by precorrin-2/cobalt-factor-2 C20-methyltransferase: NK8_37740.
3. Precorrin 3A => Precorrin 3B. Precorrin 3A + Oxygen + NADH + H+ <=> Precorrin 3B + NAD+ + H2O (R05217, EC 1.14.13.83). Catalysed by precorrin-3B synthase: cobG (NK8_37720).
4. Precorrin 3B => Precorrin 4. S-Adenosyl-L-methionine + Precorrin 3B <=> S-Adenosyl-L-homocysteine + Precorrin 4 (R05180, EC 2.1.1.131). Catalysed by cobalt-precorrin 5A hydrolase / cobalt-factor III methyltransferase / precorrin-3B C17-methyltransferase: cobJ.
5. Precorrin 4 => Precorrin 5. S-Adenosyl-L-methionine + Precorrin 4 <=> S-Adenosyl-L-homocysteine + Precorrin 5 (R05181, EC 2.1.1.133). Catalysed by precorrin-4/cobalt-precorrin-4 C11-methyltransferase: cobM.
6. Precorrin 5 => Precorrin 6X. Reaction R05219. No gene is listed for this step.
7. Precorrin 6X => Precorrin 6Y. Precorrin 6Y + NADP+ <=> Precorrin 6X + NADPH + H+ (R05150, EC 1.3.1.54). Catalysed by precorrin-6A/cobalt-precorrin-6A reductase: NK8_37690.
8. Precorrin 6Y => Precorrin 8X. 2 S-Adenosyl-L-methionine + Precorrin 6Y <=> 2 S-Adenosyl-L-homocysteine + Precorrin 8X + CO2 (R05149, EC 2.1.1.132). Catalysed by precorrin-6B C5,15-methyltransferase / cobalt-precorrin-6B C5,C15-methyltransferase: cbiE.
9. Precorrin 8X <=> Hydrogenobyrinate (R05177, EC 5.4.99.61). Catalysed by precorrin-8X/cobalt-precorrin-8 methylmutase: NK8_37730.
10. Hydrogenobyrinate => Hydrogenobyrinate a,c diamide. Hydrogenobyrinate + 2 L-Glutamine + 2 ATP + 2 H2O <=> Hydrogenobyrinate a,c diamide + 2 Orthophosphate + 2 L-Glutamate + 2 ADP (R05224, EC 6.3.5.9). Catalysed by cobyrinic acid a,c-diamide synthase: NK8_37870.
11. Hydrogenobyrinate a,c diamide => Cob(II)yrinate a,c diamide. Hydrogenobyrinate a,c diamide + Cobalt ion + ATP + H2O <=> Cob(II)yrinate a,c diamide + Orthophosphate + ADP + H+ (R05227, EC 6.6.1.2). Catalysed by cobaltochelatase CobN: cobN (NK8_37810); cobaltochelatase CobS: NK8_76820, NK8_79320; cobaltochelatase CobT: NK8_76830.

[Further reactions]
* Coproporphyrin III => Fe-coproporphyrin III. Fe-coproporphyrin III + 2 H+ <=> Coproporphyrin III + Fe2+ (R11329, EC 4.99.1.9). Catalysed by protoporphyrin/coproporphyrin ferrochelatase: NK8_03750.
* Cob(I)yrinate a,c diamide => Adenosyl cobyrinate a,c diamide. Cob(I)yrinate a,c diamide + ATP <=> Adenosyl cobyrinate a,c diamide + Triphosphate (R05220, EC 2.5.1.17). Catalysed by cob(I)alamin adenosyltransferase: NK8_03660; cob(I)alamin adenosyltransferase: cobO.
* Uroporphyrinogen I => Coproporphyrinogen I. Uroporphyrinogen I <=> Coproporphyrinogen I + 4 CO2 (R04972, EC 4.1.1.37). Catalysed by uroporphyrinogen decarboxylase: NK8_27630.
* Protoporphyrin => Magnesium protoporphyrin. ATP + Protoporphyrin + Magnesium cation + H2O <=> ADP + Orthophosphate + Magnesium protoporphyrin + 2 H+ (R03877, EC 6.6.1.1). Catalysed by magnesium chelatase subunit I: NK8_37800.
* Fe2+ => Fe3+. Oxygen + 4 Fe2+ + 4 H+ <=> 4 Fe3+ + 2 H2O (R00078, EC 1.16.3.1). Catalysed by bacterioferritin: NK8_09470, bfr (NK8_10110), NK8_36530.
* Heme => Heme O. Heme + H2O + trans,trans-Farnesyl diphosphate <=> Heme O + Diphosphate (R07411, EC 2.5.1.141). Catalysed by heme o synthase: NK8_02110.
* Heme O => Heme A. Heme O + H2O + 2 Acceptor <=> Heme A + 2 Reduced acceptor (R07412, EC 1.17.99.9). Catalysed by heme a synthase: NK8_02100.
* Heme => Biliverdin-IX-delta + Fe2+. Heme + 3 Reduced acceptor + 3 Oxygen <=> Biliverdin-IX-delta + CO + Fe2+ + 3 Acceptor + 3 H2O (R11816, EC 1.14.99.58). Catalysed by heme oxygenase (biliverdin-IX-beta and delta-forming): NK8_28700.
* Heme => Biliverdin-IX-beta + Fe2+. Heme + 3 Reduced acceptor + 3 Oxygen <=> Biliverdin-IX-beta + CO + Fe2+ + 3 Acceptor + 3 H2O (R11817, EC 1.14.99.58). Catalysed by heme oxygenase (biliverdin-IX-beta and delta-forming): NK8_28700.
* Cob(I)alamin => Cobamide coenzyme. ATP + Cob(I)alamin <=> Triphosphate + Cobamide coenzyme (R01492, EC 2.5.1.17). Catalysed by cob(I)alamin adenosyltransferase: NK8_03660; cob(I)alamin adenosyltransferase: cobO.
* Cobinamide => Adenosyl cobinamide. ATP + Cobinamide <=> Triphosphate + Adenosyl cobinamide (R07268, EC 2.5.1.17). Catalysed by cob(I)alamin adenosyltransferase: NK8_03660; cob(I)alamin adenosyltransferase: cobO.

[Modules complete in this genome]
* Heme biosynthesis, plants and bacteria, glutamate => heme (M00121)
* Cobalamin biosynthesis, cobyrinate a,c-diamide => cobalamin (M00122)
